Path2Models BMID000000141054: Lysine degradation
Organism: Sulfolobus islandicus (strain M.16.27)
5 reactions and 20 genes.
The model assigns no subsystems; reactions are grouped by the KEGG pathway of their KEGG reaction, so a group may be only a fragment of its pathway. Arrows are two-way because the pipeline did not curate directions.

- CoA + acetoacetyl-CoA(4-) ⇌ 2 acetyl-CoA(4-) in the intracellular. Acetyl-CoA:acetyl-CoA C-acetyltransferase (EC 2.3.1.16, 2.3.1.9), encoded by M1627_RS00860 [M1627_0173] or M1627_RS01420 [M1627_0287] or M1627_RS03370 [M1627_0683] or M1627_RS03375 [M1627_0684] or M1627_RS04055 [M1627_0820] or M1627_RS12630 [M1627_2511] or M1627_RS13775 [M1627_2741].
- 2-oxoglutarate + L-2-aminoadipate ⇌ 2-oxoadipate(2-) + L-glutamate in the intracellular. L-2-aminoadipate:2-oxoglutarate aminotransferase (EC 2.6.1.39), encoded by M1627_RS10565 [M1627_2098].
- H2O + crotonoyl-CoA(4-) ⇌ (S)-3-hydroxybutanoyl-CoA(4-) in the intracellular. (S)-3-Hydroxybutanoyl-CoA hydro-lyase (EC 4.2.1.-, 4.2.1.116, 4.2.1.17, 4.2.1.55), encoded by M1627_RS01495 [M1627_0303] or MetaCyc_GH3D_417_MONOMER or MetaCyc_GH3D_912_MONOMER or MetaCyc_GH3D_927_MONOMER or MetaCyc_GH3D_942_MONOMER or MetaCyc_GH3D_1656_MONOMER or MetaCyc_GH3D_2240_MONOMER or MetaCyc_GH3D_2848_MONOMER or MetaCyc_GH3D_2849_MONOMER.
- H(+) + NADH(2-) + acetoacetyl-CoA(4-) ⇌ (S)-3-hydroxybutanoyl-CoA(4-) + NAD(+) in the intracellular. (S)-3-Hydroxybutanoyl-CoA:NAD+ oxidoreductase (EC 1.1.1.157, 1.1.1.211, 1.1.1.35), encoded by M1627_RS01495 [M1627_0303] or M1627_RS12265 [M1627_2435] or M1627_RS12640 [M1627_2513].
- H2O + NAD(+) + 4-trimethylammoniobutanal ⇌ 2 H(+) + NADH(2-) + 4-(trimethylammonio)butanoate in the intracellular. 4-Trimethylammoniobutanal:NAD+ 1-oxidoreductase (EC 1.2.1.3, 1.2.1.47), encoded by aldhT [M1627_2325].